Pathway: Fatty acid metabolism - Marinobacter sp. LQ44
KEGG pathway mlq01212
Organism: Marinobacter sp. LQ44 (Prokaryotes > Bacteria > other Gammaproteobacteria > Marinobacter)
The steps and any description are KEGG's general ones. This genome's genes are matched to them by orthology.
Class: Pathway map

Fatty acid biosynthesis, elongation (module M00083, complete in this genome):
Step 1: Acetyl-[acyl-carrier protein] + Malonyl-[acyl-carrier protein] => Acetoacetyl-[acp]. Acetyl-[acyl-carrier protein] + Malonyl-[acyl-carrier protein] <=> Acetoacetyl-[acp] + CO2 + Acyl-carrier protein (R04355, EC 2.3.1.179, 2.3.1.41). Catalysed by 3-oxoacyl-[acyl-carrier-protein] synthase I: ASQ50_07150; 3-oxoacyl-[acyl-carrier-protein] synthase II: ASQ50_19545.
Step 2: Acetoacetyl-[acp] => (3R)-3-Hydroxybutanoyl-[acyl-carrier protein]. (3R)-3-Hydroxybutanoyl-[acyl-carrier protein] + NADP+ <=> Acetoacetyl-[acp] + NADPH + H+ (R04533, EC 1.1.1.100). Catalysed by 3-oxoacyl-[acyl-carrier protein] reductase: ASQ50_05845, fabG (ASQ50_18020), fabG (ASQ50_18115), fabG (ASQ50_19535).
Step 3: (3R)-3-Hydroxybutanoyl-[acyl-carrier protein] => But-2-enoyl-[acyl-carrier protein]. (3R)-3-Hydroxybutanoyl-[acyl-carrier protein] <=> But-2-enoyl-[acyl-carrier protein] + H2O (R04428, EC 4.2.1.59). Catalysed by 3-hydroxyacyl-[acyl-carrier protein] dehydratase / trans-2-decenoyl-[acyl-carrier protein] isomerase: ASQ50_07145; 3-hydroxyacyl-[acyl-carrier-protein] dehydratase: ASQ50_03930.
Step 4: But-2-enoyl-[acyl-carrier protein] => Butyryl-[acp]. Butyryl-[acp] + NAD+ <=> But-2-enoyl-[acyl-carrier protein] + NADH + H+ (R04429, EC 1.3.1.9). Catalysed by enoyl-[acyl-carrier protein] reductase I: ASQ50_00735. Alternatively: Butyryl-[acp] + NADP+ <=> But-2-enoyl-[acyl-carrier protein] + NADPH + H+ (R04430, EC 1.3.1.10). Catalysed by enoyl-[acyl-carrier protein] reductase I: ASQ50_00735.
Step 5: Butyryl-[acp] + Malonyl-[acyl-carrier protein] => 3-Oxohexanoyl-[acp]. Butyryl-[acp] + Malonyl-[acyl-carrier protein] <=> 3-Oxohexanoyl-[acp] + CO2 + Acyl-carrier protein (R04952, EC 2.3.1.179, 2.3.1.41). Catalysed by 3-oxoacyl-[acyl-carrier-protein] synthase I: ASQ50_07150; 3-oxoacyl-[acyl-carrier-protein] synthase II: ASQ50_19545.
Step 6: 3-Oxohexanoyl-[acp] => (3R)-3-Hydroxyhexanoyl-[acyl-carrier protein]. (3R)-3-Hydroxyhexanoyl-[acyl-carrier protein] + NADP+ <=> 3-Oxohexanoyl-[acp] + NADPH + H+ (R04953, EC 1.1.1.100). Catalysed by 3-oxoacyl-[acyl-carrier protein] reductase: ASQ50_05845, fabG.
Step 7: (3R)-3-Hydroxyhexanoyl-[acyl-carrier protein] => trans-Hex-2-enoyl-[acp]. (3R)-3-Hydroxyhexanoyl-[acyl-carrier protein] <=> trans-Hex-2-enoyl-[acp] + H2O (R04954, EC 4.2.1.59). Catalysed by 3-hydroxyacyl-[acyl-carrier protein] dehydratase / trans-2-decenoyl-[acyl-carrier protein] isomerase: ASQ50_07145; 3-hydroxyacyl-[acyl-carrier-protein] dehydratase: ASQ50_03930.
Step 8: trans-Hex-2-enoyl-[acp] => Hexanoyl-[acp]. Hexanoyl-[acp] + NAD+ <=> trans-Hex-2-enoyl-[acp] + NADH + H+ (R04955, EC 1.3.1.9). Catalysed by enoyl-[acyl-carrier protein] reductase I: ASQ50_00735. Alternatively: Hexanoyl-[acp] + NADP+ <=> trans-Hex-2-enoyl-[acp] + NADPH + H+ (R04956, EC 1.3.1.10). Catalysed by enoyl-[acyl-carrier protein] reductase I: ASQ50_00735.
Step 9: Hexanoyl-[acp] + Malonyl-[acyl-carrier protein] => 3-Oxooctanoyl-[acp]. Hexanoyl-[acp] + Malonyl-[acyl-carrier protein] <=> 3-Oxooctanoyl-[acp] + CO2 + Acyl-carrier protein (R04957, EC 2.3.1.179, 2.3.1.41). Catalysed by 3-oxoacyl-[acyl-carrier-protein] synthase I: ASQ50_07150; 3-oxoacyl-[acyl-carrier-protein] synthase II: ASQ50_19545.
Step 10: 3-Oxooctanoyl-[acp] => (3R)-3-Hydroxyoctanoyl-[acyl-carrier protein]. (3R)-3-Hydroxyoctanoyl-[acyl-carrier protein] + NADP+ <=> 3-Oxooctanoyl-[acp] + NADPH + H+ (R04536, EC 1.1.1.100). Catalysed by 3-oxoacyl-[acyl-carrier protein] reductase: ASQ50_05845, fabG.
Step 11: (3R)-3-Hydroxyoctanoyl-[acyl-carrier protein] => trans-Oct-2-enoyl-[acp]. (3R)-3-Hydroxyoctanoyl-[acyl-carrier protein] <=> trans-Oct-2-enoyl-[acp] + H2O (R04537, EC 4.2.1.59). Catalysed by 3-hydroxyacyl-[acyl-carrier protein] dehydratase / trans-2-decenoyl-[acyl-carrier protein] isomerase: ASQ50_07145; 3-hydroxyacyl-[acyl-carrier-protein] dehydratase: ASQ50_03930.
Step 12: trans-Oct-2-enoyl-[acp] => Octanoyl-[acp]. Octanoyl-[acp] + NAD+ <=> trans-Oct-2-enoyl-[acp] + NADH + H+ (R04958, EC 1.3.1.9). Catalysed by enoyl-[acyl-carrier protein] reductase I: ASQ50_00735. Alternatively: Octanoyl-[acp] + NADP+ <=> trans-Oct-2-enoyl-[acp] + NADPH + H+ (R04959, EC 1.3.1.10). Catalysed by enoyl-[acyl-carrier protein] reductase I: ASQ50_00735.
Step 13: Octanoyl-[acp] + Malonyl-[acyl-carrier protein] => 3-Oxodecanoyl-[acp]. Octanoyl-[acp] + Malonyl-[acyl-carrier protein] <=> 3-Oxodecanoyl-[acp] + CO2 + Acyl-carrier protein (R04960, EC 2.3.1.179, 2.3.1.41). Catalysed by 3-oxoacyl-[acyl-carrier-protein] synthase I: ASQ50_07150; 3-oxoacyl-[acyl-carrier-protein] synthase II: ASQ50_19545.
Step 14: 3-Oxodecanoyl-[acp] => (3R)-3-Hydroxydecanoyl-[acyl-carrier protein]. (3R)-3-Hydroxydecanoyl-[acyl-carrier protein] + NADP+ <=> 3-Oxodecanoyl-[acp] + NADPH (R04534, EC 1.1.1.100). Catalysed by 3-oxoacyl-[acyl-carrier protein] reductase: ASQ50_05845, fabG.
Step 15: (3R)-3-Hydroxydecanoyl-[acyl-carrier protein] => trans-Dec-2-enoyl-[acp]. (3R)-3-Hydroxydecanoyl-[acyl-carrier protein] <=> trans-Dec-2-enoyl-[acp] + H2O (R04535, EC 4.2.1.59). Catalysed by 3-hydroxyacyl-[acyl-carrier protein] dehydratase / trans-2-decenoyl-[acyl-carrier protein] isomerase: ASQ50_07145; 3-hydroxyacyl-[acyl-carrier-protein] dehydratase: ASQ50_03930.
Step 16: trans-Dec-2-enoyl-[acp] => Decanoyl-[acp]. Decanoyl-[acp] + NAD+ <=> trans-Dec-2-enoyl-[acp] + NADH + H+ (R04961, EC 1.3.1.9). Catalysed by enoyl-[acyl-carrier protein] reductase I: ASQ50_00735. Alternatively: Decanoyl-[acp] + NADP+ <=> trans-Dec-2-enoyl-[acp] + NADPH + H+ (R04962, EC 1.3.1.10). Catalysed by enoyl-[acyl-carrier protein] reductase I: ASQ50_00735.
Step 17: Decanoyl-[acp] + Malonyl-[acyl-carrier protein] => 3-Oxododecanoyl-[acp]. Decanoyl-[acp] + Malonyl-[acyl-carrier protein] <=> 3-Oxododecanoyl-[acp] + CO2 + Acyl-carrier protein (R04963, EC 2.3.1.179, 2.3.1.41). Catalysed by 3-oxoacyl-[acyl-carrier-protein] synthase I: ASQ50_07150; 3-oxoacyl-[acyl-carrier-protein] synthase II: ASQ50_19545.
Step 18: 3-Oxododecanoyl-[acp] => (3R)-3-Hydroxydodecanoyl-[acyl-carrier protein]. (3R)-3-Hydroxydodecanoyl-[acyl-carrier protein] + NADP+ <=> 3-Oxododecanoyl-[acp] + NADPH + H+ (R04964, EC 1.1.1.100). Catalysed by 3-oxoacyl-[acyl-carrier protein] reductase: ASQ50_05845, fabG.
Step 19: (3R)-3-Hydroxydodecanoyl-[acyl-carrier protein] => trans-Dodec-2-enoyl-[acp]. (3R)-3-Hydroxydodecanoyl-[acyl-carrier protein] <=> trans-Dodec-2-enoyl-[acp] + H2O (R04965, EC 4.2.1.59). Catalysed by 3-hydroxyacyl-[acyl-carrier protein] dehydratase / trans-2-decenoyl-[acyl-carrier protein] isomerase: ASQ50_07145; 3-hydroxyacyl-[acyl-carrier-protein] dehydratase: ASQ50_03930.
Step 20: trans-Dodec-2-enoyl-[acp] => Dodecanoyl-[acyl-carrier protein]. Dodecanoyl-[acyl-carrier protein] + NAD+ <=> trans-Dodec-2-enoyl-[acp] + NADH + H+ (R04724, EC 1.3.1.9). Catalysed by enoyl-[acyl-carrier protein] reductase I: ASQ50_00735. Alternatively: Dodecanoyl-[acyl-carrier protein] + NADP+ <=> trans-Dodec-2-enoyl-[acp] + NADPH + H+ (R04725, EC 1.3.1.10). Catalysed by enoyl-[acyl-carrier protein] reductase I: ASQ50_00735.
Step 21: Dodecanoyl-[acyl-carrier protein] + Malonyl-[acyl-carrier protein] => 3-Oxotetradecanoyl-[acp]. Dodecanoyl-[acyl-carrier protein] + Malonyl-[acyl-carrier protein] <=> 3-Oxotetradecanoyl-[acp] + CO2 + Acyl-carrier protein (R04726, EC 2.3.1.179, 2.3.1.41). Catalysed by 3-oxoacyl-[acyl-carrier-protein] synthase I: ASQ50_07150; 3-oxoacyl-[acyl-carrier-protein] synthase II: ASQ50_19545.
Step 22: 3-Oxotetradecanoyl-[acp] => (3R)-3-Hydroxytetradecanoyl-[acyl-carrier protein]. (3R)-3-Hydroxytetradecanoyl-[acyl-carrier protein] + NADP+ <=> 3-Oxotetradecanoyl-[acp] + NADPH + H+ (R04566, EC 1.1.1.100). Catalysed by 3-oxoacyl-[acyl-carrier protein] reductase: ASQ50_05845, fabG.
Step 23: (3R)-3-Hydroxytetradecanoyl-[acyl-carrier protein] => trans-Tetradec-2-enoyl-[acp]. (3R)-3-Hydroxytetradecanoyl-[acyl-carrier protein] <=> trans-Tetradec-2-enoyl-[acp] + H2O (R04568, EC 4.2.1.59). Catalysed by 3-hydroxyacyl-[acyl-carrier protein] dehydratase / trans-2-decenoyl-[acyl-carrier protein] isomerase: ASQ50_07145; 3-hydroxyacyl-[acyl-carrier-protein] dehydratase: ASQ50_03930.
Step 24: trans-Tetradec-2-enoyl-[acp] => Tetradecanoyl-[acp]. Tetradecanoyl-[acp] + NAD+ <=> trans-Tetradec-2-enoyl-[acp] + NADH + H+ (R04966, EC 1.3.1.9). Catalysed by enoyl-[acyl-carrier protein] reductase I: ASQ50_00735. Alternatively: Tetradecanoyl-[acp] + NADP+ <=> trans-Tetradec-2-enoyl-[acp] + NADPH + H+ (R04967, EC 1.3.1.10). Catalysed by enoyl-[acyl-carrier protein] reductase I: ASQ50_00735.
Step 25: Tetradecanoyl-[acp] + Malonyl-[acyl-carrier protein] => 3-Oxohexadecanoyl-[acp]. Tetradecanoyl-[acp] + Malonyl-[acyl-carrier protein] <=> 3-Oxohexadecanoyl-[acp] + CO2 + Acyl-carrier protein (R04968, EC 2.3.1.179, 2.3.1.41). Catalysed by 3-oxoacyl-[acyl-carrier-protein] synthase I: ASQ50_07150; 3-oxoacyl-[acyl-carrier-protein] synthase II: ASQ50_19545.
Step 26: 3-Oxohexadecanoyl-[acp] => (3R)-3-Hydroxypalmitoyl-[acyl-carrier protein]. (3R)-3-Hydroxypalmitoyl-[acyl-carrier protein] + NADP+ <=> 3-Oxohexadecanoyl-[acp] + NADPH + H+ (R04543, EC 1.1.1.100). Catalysed by 3-oxoacyl-[acyl-carrier protein] reductase: ASQ50_05845, fabG.
Step 27: (3R)-3-Hydroxypalmitoyl-[acyl-carrier protein] => trans-Hexadec-2-enoyl-[acp]. (3R)-3-Hydroxypalmitoyl-[acyl-carrier protein] <=> trans-Hexadec-2-enoyl-[acp] + H2O (R04544, EC 4.2.1.59). Catalysed by 3-hydroxyacyl-[acyl-carrier protein] dehydratase / trans-2-decenoyl-[acyl-carrier protein] isomerase: ASQ50_07145; 3-hydroxyacyl-[acyl-carrier-protein] dehydratase: ASQ50_03930.
Step 28: trans-Hexadec-2-enoyl-[acp] => Hexadecanoyl-[acp]. Hexadecanoyl-[acp] + NAD+ <=> trans-Hexadec-2-enoyl-[acp] + NADH + H+ (R04969, EC 1.3.1.9). Catalysed by enoyl-[acyl-carrier protein] reductase I: ASQ50_00735. Alternatively: Hexadecanoyl-[acp] + NADP+ <=> trans-Hexadec-2-enoyl-[acp] + NADPH + H+ (R04970, EC 1.3.1.10). Catalysed by enoyl-[acyl-carrier protein] reductase I: ASQ50_00735.

beta-Oxidation (module M00087, complete in this genome):
Step 1: Palmitoyl-CoA => trans-Hexadec-2-enoyl-CoA. Palmitoyl-CoA + FAD <=> trans-Hexadec-2-enoyl-CoA + FADH2 (R01279, EC 1.3.8.7, 1.3.8.8, 1.3.99.-). Catalysed by acyl-CoA dehydrogenase: ASQ50_08185, ASQ50_08575, ASQ50_16850; long-chain-acyl-CoA dehydrogenase: ASQ50_15900, ASQ50_17525; acyl-CoA dehydrogenase: ASQ50_11385, fadE (ASQ50_12375).
Step 2: trans-Hexadec-2-enoyl-CoA <=> (S)-3-Hydroxyhexadecanoyl-CoA. (S)-3-Hydroxyhexadecanoyl-CoA <=> trans-Hexadec-2-enoyl-CoA + H2O (R04738, EC 4.2.1.17). Catalysed by 3-hydroxyacyl-CoA dehydrogenase / enoyl-CoA hydratase / 3-hydroxybutyryl-CoA epimerase: ASQ50_03705; 3-hydroxyacyl-CoA dehydrogenase / enoyl-CoA hydratase / 3-hydroxybutyryl-CoA epimerase / enoyl-CoA isomerase: fadB (ASQ50_02280).
Step 3: (S)-3-Hydroxyhexadecanoyl-CoA <=> 3-Oxopalmitoyl-CoA. (S)-3-Hydroxyhexadecanoyl-CoA + NAD+ <=> 3-Oxopalmitoyl-CoA + NADH + H+ (R04737, EC 1.1.1.35). Catalysed by 3-hydroxyacyl-CoA dehydrogenase / enoyl-CoA hydratase / 3-hydroxybutyryl-CoA epimerase: ASQ50_03705; 3-hydroxyacyl-CoA dehydrogenase / enoyl-CoA hydratase / 3-hydroxybutyryl-CoA epimerase / enoyl-CoA isomerase: fadB; 3-hydroxyacyl-CoA dehydrogenase: ASQ50_08500.
Step 4: 3-Oxopalmitoyl-CoA <=> Tetradecanoyl-CoA + Acetyl-CoA. Tetradecanoyl-CoA + Acetyl-CoA <=> CoA + 3-Oxopalmitoyl-CoA (R03991, EC 2.3.1.16). Catalysed by acetyl-CoA acyltransferase: ASQ50_08495, fadA (ASQ50_02275).
Step 5: Tetradecanoyl-CoA => trans-Tetradec-2-enoyl-CoA. Tetradecanoyl-CoA + FAD <=> trans-Tetradec-2-enoyl-CoA + FADH2 (R03990, EC 1.3.8.7, 1.3.8.8, 1.3.99.-). Catalysed by acyl-CoA dehydrogenase: ASQ50_08185, ASQ50_08575, ASQ50_16850; long-chain-acyl-CoA dehydrogenase: ASQ50_15900, ASQ50_17525; acyl-CoA dehydrogenase: ASQ50_11385, fadE.
Step 6: trans-Tetradec-2-enoyl-CoA <=> (S)-3-Hydroxytetradecanoyl-CoA. (S)-3-Hydroxytetradecanoyl-CoA <=> trans-Tetradec-2-enoyl-CoA + H2O (R04740, EC 4.2.1.17). Catalysed by 3-hydroxyacyl-CoA dehydrogenase / enoyl-CoA hydratase / 3-hydroxybutyryl-CoA epimerase: ASQ50_03705; 3-hydroxyacyl-CoA dehydrogenase / enoyl-CoA hydratase / 3-hydroxybutyryl-CoA epimerase / enoyl-CoA isomerase: fadB.
Step 7: (S)-3-Hydroxytetradecanoyl-CoA <=> 3-Oxotetradecanoyl-CoA. (S)-3-Hydroxytetradecanoyl-CoA + NAD+ <=> 3-Oxotetradecanoyl-CoA + NADH (R04739, EC 1.1.1.35). Catalysed by 3-hydroxyacyl-CoA dehydrogenase / enoyl-CoA hydratase / 3-hydroxybutyryl-CoA epimerase: ASQ50_03705; 3-hydroxyacyl-CoA dehydrogenase / enoyl-CoA hydratase / 3-hydroxybutyryl-CoA epimerase / enoyl-CoA isomerase: fadB; 3-hydroxyacyl-CoA dehydrogenase: ASQ50_08500.
Step 8: 3-Oxotetradecanoyl-CoA <=> Lauroyl-CoA + Acetyl-CoA. Lauroyl-CoA + Acetyl-CoA <=> CoA + 3-Oxotetradecanoyl-CoA (R03858, EC 2.3.1.16). Catalysed by acetyl-CoA acyltransferase: ASQ50_08495, fadA.
Step 9: Lauroyl-CoA => 2-trans-Dodecenoyl-CoA. Lauroyl-CoA + FAD <=> 2-trans-Dodecenoyl-CoA + FADH2 (R03857, EC 1.3.8.7, 1.3.8.8, 1.3.99.-). Catalysed by acyl-CoA dehydrogenase: ASQ50_08185, ASQ50_08575, ASQ50_16850; long-chain-acyl-CoA dehydrogenase: ASQ50_15900, ASQ50_17525; acyl-CoA dehydrogenase: ASQ50_11385, fadE.
Step 10: 2-trans-Dodecenoyl-CoA <=> (S)-3-Hydroxydodecanoyl-CoA. (S)-3-Hydroxydodecanoyl-CoA <=> 2-trans-Dodecenoyl-CoA + H2O (R04170, EC 4.2.1.17). Catalysed by 3-hydroxyacyl-CoA dehydrogenase / enoyl-CoA hydratase / 3-hydroxybutyryl-CoA epimerase: ASQ50_03705; 3-hydroxyacyl-CoA dehydrogenase / enoyl-CoA hydratase / 3-hydroxybutyryl-CoA epimerase / enoyl-CoA isomerase: fadB.
Step 11: (S)-3-Hydroxydodecanoyl-CoA <=> 3-Oxododecanoyl-CoA. (S)-3-Hydroxydodecanoyl-CoA + NAD+ <=> 3-Oxododecanoyl-CoA + NADH + H+ (R04741, EC 1.1.1.35). Catalysed by 3-hydroxyacyl-CoA dehydrogenase / enoyl-CoA hydratase / 3-hydroxybutyryl-CoA epimerase: ASQ50_03705; 3-hydroxyacyl-CoA dehydrogenase / enoyl-CoA hydratase / 3-hydroxybutyryl-CoA epimerase / enoyl-CoA isomerase: fadB; 3-hydroxyacyl-CoA dehydrogenase: ASQ50_08500.
Step 12: 3-Oxododecanoyl-CoA <=> Decanoyl-CoA + Acetyl-CoA. Decanoyl-CoA + Acetyl-CoA <=> CoA + 3-Oxododecanoyl-CoA (R04742, EC 2.3.1.16). Catalysed by acetyl-CoA acyltransferase: ASQ50_08495, fadA.
Step 13: Decanoyl-CoA => trans-Dec-2-enoyl-CoA. Decanoyl-CoA + FAD <=> trans-Dec-2-enoyl-CoA + FADH2 (R04754, EC 1.3.8.7, 1.3.8.8, 1.3.99.-). Catalysed by acyl-CoA dehydrogenase: ASQ50_08185, ASQ50_08575, ASQ50_16850; long-chain-acyl-CoA dehydrogenase: ASQ50_15900, ASQ50_17525; acyl-CoA dehydrogenase: ASQ50_11385, fadE.
Step 14: trans-Dec-2-enoyl-CoA <=> (S)-Hydroxydecanoyl-CoA. (S)-Hydroxydecanoyl-CoA <=> trans-Dec-2-enoyl-CoA + H2O (R04744, EC 4.2.1.17). Catalysed by 3-hydroxyacyl-CoA dehydrogenase / enoyl-CoA hydratase / 3-hydroxybutyryl-CoA epimerase: ASQ50_03705; 3-hydroxyacyl-CoA dehydrogenase / enoyl-CoA hydratase / 3-hydroxybutyryl-CoA epimerase / enoyl-CoA isomerase: fadB.
Step 15: (S)-Hydroxydecanoyl-CoA <=> 3-Oxodecanoyl-CoA. (S)-Hydroxydecanoyl-CoA + NAD+ <=> 3-Oxodecanoyl-CoA + NADH + H+ (R04743, EC 1.1.1.35). Catalysed by 3-hydroxyacyl-CoA dehydrogenase: ASQ50_08500.
Step 16: 3-Oxodecanoyl-CoA <=> Octanoyl-CoA + Acetyl-CoA. Octanoyl-CoA + Acetyl-CoA <=> CoA + 3-Oxodecanoyl-CoA (R03778, EC 2.3.1.16). Catalysed by acetyl-CoA acyltransferase: ASQ50_08495, fadA.
Step 17: Octanoyl-CoA => trans-Oct-2-enoyl-CoA. Octanoyl-CoA + FAD <=> trans-Oct-2-enoyl-CoA + FADH2 (R03777, EC 1.3.8.7, 1.3.8.8, 1.3.99.-). Catalysed by acyl-CoA dehydrogenase: ASQ50_08185, ASQ50_08575, ASQ50_16850; long-chain-acyl-CoA dehydrogenase: ASQ50_15900, ASQ50_17525; acyl-CoA dehydrogenase: ASQ50_11385, fadE.
Step 18: trans-Oct-2-enoyl-CoA <=> (S)-3-Hydroxyoctanoyl-CoA. (S)-3-Hydroxyoctanoyl-CoA <=> trans-Oct-2-enoyl-CoA + H2O (R04746, EC 4.2.1.17). Catalysed by 3-hydroxyacyl-CoA dehydrogenase / enoyl-CoA hydratase / 3-hydroxybutyryl-CoA epimerase: ASQ50_03705; 3-hydroxyacyl-CoA dehydrogenase / enoyl-CoA hydratase / 3-hydroxybutyryl-CoA epimerase / enoyl-CoA isomerase: fadB.
Step 19: (S)-3-Hydroxyoctanoyl-CoA <=> 3-Oxooctanoyl-CoA. (S)-3-Hydroxyoctanoyl-CoA + NAD+ <=> 3-Oxooctanoyl-CoA + NADH + H+ (R04745, EC 1.1.1.35). Catalysed by 3-hydroxyacyl-CoA dehydrogenase / enoyl-CoA hydratase / 3-hydroxybutyryl-CoA epimerase: ASQ50_03705; 3-hydroxyacyl-CoA dehydrogenase / enoyl-CoA hydratase / 3-hydroxybutyryl-CoA epimerase / enoyl-CoA isomerase: fadB; 3-hydroxyacyl-CoA dehydrogenase: ASQ50_08500.
Step 20: 3-Oxooctanoyl-CoA <=> Hexanoyl-CoA + Acetyl-CoA. Hexanoyl-CoA + Acetyl-CoA <=> CoA + 3-Oxooctanoyl-CoA (R04747, EC 2.3.1.16). Catalysed by acetyl-CoA acyltransferase: ASQ50_08495, fadA.
Step 21: Hexanoyl-CoA => trans-Hex-2-enoyl-CoA. Hexanoyl-CoA + FAD <=> trans-Hex-2-enoyl-CoA + FADH2 (R04751, EC 1.3.8.7, 1.3.8.8, 1.3.99.-). Catalysed by acyl-CoA dehydrogenase: ASQ50_08185, ASQ50_08575, ASQ50_16850; long-chain-acyl-CoA dehydrogenase: ASQ50_15900, ASQ50_17525; acyl-CoA dehydrogenase: ASQ50_11385, fadE.
Step 22: trans-Hex-2-enoyl-CoA <=> (S)-Hydroxyhexanoyl-CoA. (S)-Hydroxyhexanoyl-CoA <=> trans-Hex-2-enoyl-CoA + H2O (R04749, EC 4.2.1.17). Catalysed by 3-hydroxyacyl-CoA dehydrogenase / enoyl-CoA hydratase / 3-hydroxybutyryl-CoA epimerase: ASQ50_03705; 3-hydroxyacyl-CoA dehydrogenase / enoyl-CoA hydratase / 3-hydroxybutyryl-CoA epimerase / enoyl-CoA isomerase: fadB.
Step 23: (S)-Hydroxyhexanoyl-CoA <=> 3-Oxohexanoyl-CoA. (S)-Hydroxyhexanoyl-CoA + NAD+ <=> 3-Oxohexanoyl-CoA + NADH + H+ (R04748, EC 1.1.1.35). Catalysed by 3-hydroxyacyl-CoA dehydrogenase / enoyl-CoA hydratase / 3-hydroxybutyryl-CoA epimerase: ASQ50_03705; 3-hydroxyacyl-CoA dehydrogenase / enoyl-CoA hydratase / 3-hydroxybutyryl-CoA epimerase / enoyl-CoA isomerase: fadB; 3-hydroxyacyl-CoA dehydrogenase: ASQ50_08500.
Step 24: 3-Oxohexanoyl-CoA <=> Butanoyl-CoA + Acetyl-CoA. Acetyl-CoA + Butanoyl-CoA <=> CoA + 3-Oxohexanoyl-CoA (R01177, EC 2.3.1.16, 2.3.1.9). Catalysed by acetyl-CoA C-acetyltransferase: ASQ50_03700, ASQ50_04770, ASQ50_07225, ASQ50_08495, ASQ50_17530, ASQ50_18120; acetyl-CoA acyltransferase: ASQ50_08495, fadA.
Step 25: Butanoyl-CoA <=> Crotonoyl-CoA. Butanoyl-CoA + FAD <=> FADH2 + Crotonoyl-CoA (R01175, EC 1.3.8.7, 1.3.99.-). Catalysed by acyl-CoA dehydrogenase: ASQ50_08185, ASQ50_08575, ASQ50_16850; acyl-CoA dehydrogenase: ASQ50_11385, fadE.
Step 26: Crotonoyl-CoA <=> (S)-3-Hydroxybutanoyl-CoA. (S)-3-Hydroxybutanoyl-CoA <=> Crotonoyl-CoA + H2O (R03026, EC 4.2.1.17). Catalysed by 3-hydroxyacyl-CoA dehydrogenase / enoyl-CoA hydratase / 3-hydroxybutyryl-CoA epimerase: ASQ50_03705; 3-hydroxyacyl-CoA dehydrogenase / enoyl-CoA hydratase / 3-hydroxybutyryl-CoA epimerase / enoyl-CoA isomerase: fadB.
Step 27: (S)-3-Hydroxybutanoyl-CoA <=> Acetoacetyl-CoA. (S)-3-Hydroxybutanoyl-CoA + NAD+ <=> Acetoacetyl-CoA + NADH + H+ (R01975, EC 1.1.1.35). Catalysed by 3-hydroxyacyl-CoA dehydrogenase / enoyl-CoA hydratase / 3-hydroxybutyryl-CoA epimerase: ASQ50_03705; 3-hydroxyacyl-CoA dehydrogenase / enoyl-CoA hydratase / 3-hydroxybutyryl-CoA epimerase / enoyl-CoA isomerase: fadB; 3-hydroxyacyl-CoA dehydrogenase: ASQ50_08500.
Step 28: Acetoacetyl-CoA <=> Acetyl-CoA. 2 Acetyl-CoA <=> CoA + Acetoacetyl-CoA (R00238, EC 2.3.1.16, 2.3.1.9). Catalysed by acetyl-CoA C-acetyltransferase: ASQ50_03700, ASQ50_04770, ASQ50_07225, ASQ50_08495, ASQ50_17530, ASQ50_18120; acetyl-CoA acyltransferase: ASQ50_08495, fadA.

Fatty acid biosynthesis, initiation (module M00082, complete in this genome):
Step 1: Acetyl-CoA => Malonyl-CoA. ATP + Acetyl-CoA + HCO3- <=> ADP + Orthophosphate + Malonyl-CoA (R00742, EC 6.4.1.2). Catalysed by acetyl-CoA carboxylase, biotin carboxylase subunit: ASQ50_08220; acetyl-CoA carboxylase carboxyl transferase subunit alpha: ASQ50_03500; acetyl-CoA carboxylase carboxyl transferase subunit beta: ASQ50_00665; acetyl-CoA carboxylase biotin carboxyl carrier protein: ASQ50_08215.
Step 2: Malonyl-CoA => Malonyl-[acyl-carrier protein]. Malonyl-CoA + Acyl-carrier protein <=> CoA + Malonyl-[acyl-carrier protein] (R01626, EC 2.3.1.39). Catalysed by [acyl-carrier-protein] S-malonyltransferase: ASQ50_19530.
Step 3: From the substrate of step 1: Acetyl-CoA => Acetyl-[acyl-carrier protein]. Reaction R01624. No gene is listed for this step.
Step 4: Acetyl-[acyl-carrier protein] + Malonyl-[acyl-carrier protein] => Acetoacetyl-[acp]. Reaction R04355 (ASQ50_07150, ASQ50_19545), as in step 1 of module M00083.
Alternative to steps 3-4: Acetyl-CoA + Malonyl-[acyl-carrier protein] => Acetoacetyl-[acp]. Acetyl-CoA + Malonyl-[acyl-carrier protein] <=> Acetoacetyl-[acp] + CoA + CO2 (R10707, EC 2.3.1.180). Catalysed by 3-oxoacyl-[acyl-carrier-protein] synthase III: ASQ50_01810.

Further reactions:
Hexadecanoic acid => Palmitoyl-CoA. ATP + Hexadecanoic acid + CoA <=> AMP + Palmitoyl-CoA + Diphosphate (R01280, EC 6.2.1.3). Catalysed by long-chain-fatty-acid---CoA ligase: ASQ50_00475, ASQ50_02565, ASQ50_05695, ASQ50_08590.
Hexadecanoyl-[acp] => 3-Oxostearoyl-[acp]. Hexadecanoyl-[acp] + Malonyl-[acyl-carrier protein] <=> 3-Oxostearoyl-[acp] + Acyl-carrier protein + CO2 (R07762, EC 2.3.1.179, 2.3.1.41). Catalysed by 3-oxoacyl-[acyl-carrier-protein] synthase I: ASQ50_07150; 3-oxoacyl-[acyl-carrier-protein] synthase II: ASQ50_19545.
3-Oxostearoyl-[acp] => (3R)-3-Hydroxyoctadecanoyl-[acyl-carrier protein]. 3-Oxostearoyl-[acp] + NADPH + H+ <=> (3R)-3-Hydroxyoctadecanoyl-[acyl-carrier protein] + NADP+ (R07763, EC 1.1.1.100). Catalysed by 3-oxoacyl-[acyl-carrier protein] reductase: ASQ50_05845, fabG.
(3R)-3-Hydroxyoctadecanoyl-[acyl-carrier protein] => (2E)-Octadecenoyl-[acp]. (3R)-3-Hydroxyoctadecanoyl-[acyl-carrier protein] <=> (2E)-Octadecenoyl-[acp] + H2O (R07764, EC 2.3.1.-, 4.2.1.-). Catalysed by 3-hydroxyacyl-[acyl-carrier-protein] dehydratase: ASQ50_03930.
(2E)-Octadecenoyl-[acp] => Octadecanoyl-[acyl-carrier protein]. (2E)-Octadecenoyl-[acp] + NADH + H+ <=> Octadecanoyl-[acyl-carrier protein] + NAD+ (R07765, EC 1.3.1.9). Catalysed by enoyl-[acyl-carrier protein] reductase I: ASQ50_00735.
Links Stearoyl-CoA and Oleoyl-CoA. Stearoyl-CoA + 2 Ferrocytochrome b5 + Oxygen + 2 H+ <=> Oleoyl-CoA + 2 Ferricytochrome b5 + 2 H2O (R02222, EC 1.14.19.1). Catalysed by stearoyl-CoA desaturase (Delta-9 desaturase): ASQ50_00995, ASQ50_11730.
Links Stearoyl-CoA and Oleoyl-CoA. Stearoyl-CoA + NADPH + H+ + Oxygen <=> Oleoyl-CoA + NADP+ + 2 H2O (R12048, EC 1.14.19.-). Catalysed by NADPH-dependent stearoyl-CoA 9-desaturase: ASQ50_06560; stearoyl-CoA 9-desaturase NADPH oxidoreductase: ASQ50_06555.

Modules complete in this genome:
beta-Oxidation, acyl-CoA synthesis (M00086)
Fatty acid biosynthesis, initiation (M00082)
Fatty acid biosynthesis, elongation (M00083)
beta-Oxidation (M00087)

Related pathways:
Citrate cycle (TCA cycle)
